# Cardiolipin Biosynthesis CL(16:0/i-19:0/i-20:0/25:0) (SMP0283437)

Organism: Mus musculus
Category: Metabolite Pathway / Metabolic

## Summary
Cardiolipin (CL) is an important component of the inner mitochondrial membrane where it constitutes about 20% of the total lipid composition. It is essential for the optimal function of numerous enzymes that are involved in mitochondrial energy metabolism (Wikipedia). Cardiolipin biosynthesis occurs mainly in the mitochondria, but there also exists an alternative synthesis route for CDP-diacylglycerol that takes place in the endoplasmic reticulum. This second route may supplement this pathway. All membrane-localized enzymes are coloured dark green in the image. First, dihydroxyacetone phosphate (or glycerone phosphate) from glycolysis is used by the cytosolic enzyme glycerol-3-phosphate dehydrogenase [NAD(+)] to synthesize sn-glycerol 3-phosphate. Second, the mitochondrial outer membrane enzyme glycerol-3-phosphate acyltransferase esterifies an acyl-group to the sn-1 position of sn-glycerol 3-phosphate to form 1-acyl-sn-glycerol 3-phosphate (lysophosphatidic acid or LPA). Third, the enzyme 1-acyl-sn-glycerol-3-phosphate acyltransferase converts LPA into phosphatidic acid (PA or 1,2-diacyl-sn-glycerol 3-phosphate) by esterifying an acyl-group to the sn-2 position of the glycerol backbone. PA is then transferred to the inner mitochondrial membrane to continue cardiolipin synthesis. Fourth, magnesium-dependent phosphatidate cytidylyltransferase catalyzes the conversion of PA into CDP-diacylglycerol. Fifth, CDP-diacylglycerol--glycerol-3-phosphate 3-phosphatidyltransferase synthesizes phosphatidylglycerophosphate (PGP). Sixth, phosphatidylglycerophosphatase and protein-tyrosine phosphatase dephosphorylates PGP to form phosphatidylglycerol (PG). Last, cardiolipin synthase catalyzes the synthesis of cardiolipin by transferring a phosphatidyl group from a second CDP-diacylglycerol to PG. It requires a divalent metal cation cofactor.

## References
PMID 3027100, PMID 3755721, PMID 3015943, PMID 1721057, PMID 16682971, PMID 16141072